Pyrimidine metabolism in Tropheryma whipplei TW08/27
Subsystem of 218496.4 (emmamglass/ProbioticsAndWomensHealth), a genome-scale metabolic model of Tropheryma whipplei TW08/27. It holds 32 reactions and 24 genes.
The model file names no subsystems; reactions are grouped by the subsystem or pathway that their identifiers have in BiGG, VMH, KEGG or MetaCyc, so a group may be only a fragment of its pathway.
The model names genes by KEGG entries, such as tws:TW404. These are probably homologs, not this organism's own genes.

1. CARBPSYN-RXN (rxn38060_c), EC 6.3.5.5
   L-Glutamine + H2CO3 + H2O + 2 ATP => L-Glutamate + 2 ADP + Phosphate + 2 H+ + Carbamoylphosphate  (cytosol)
   Genes: haxi:HAALTHF_04080n or tws:TW404 or twh:TWT_366

2. ASPCARBTRANS-RXN (rxn35448_c), EC 2.1.3.2
   L-Aspartate + Carbamoylphosphate => Phosphate + H+ + N-Carbamoyl-L-aspartate  (cytosol)
   Genes: tws:TW576

3. Dihydroorotase (rxn35449_c), EC 3.5.2.3
   H+ + N-Carbamoyl-L-aspartate <=> H2O + S-Dihydroorotate  (cytosol)
   Genes: tws:TW402

4. (S)-dihydroorotate:quinone oxidoreductase (rxn31423_c), EC 1.3.5.2
   S-Dihydroorotate + Chinone <=> Orotate + Quinol  (cytosol)
   Genes: twh:TWT_238

5. OPRT (rxn38243_c), EC 2.4.2.10
   Orotidylic acid + PPi + H+ <=> PRPP + Orotate  (cytosol)
   Genes: twh:TWT_743

6. ATP:UDP phosphotransferase (rxn33550_c), EC 2.7.4.6
   ATP + UDP <=> ADP + UTP  (cytosol)
   Genes: tws:TW290

7. CTP synthase (rxn33242_c), EC 6.3.4.2
   UTP + H2O + ATP + L-Glutamine => CTP + ADP + Phosphate + L-Glutamate + 2 H+  (cytosol)
   Genes: hhm:BN341_18130 or tws:TW110

8. CTP aminohydrolase (rxn00407_c), EC 3.5.4.13
   H2O + CTP + H+ <=> NH3 + UTP  (cytosol)
   Genes: twh:TWT_787

9. Utp:Ammonia Ligase (Adp-Forming) (rxn32058_c), EC 6.3.4.2
   ATP + NH3 + UTP => ADP + Phosphate + CTP + 2 H+  (cytosol)
   Genes: hhm:BN341_18130 or tws:TW110

10. ATP:CDP phosphotransferase (rxn32981_c), EC 2.7.4.6
   CDP + ATP <=> ADP + CTP  (cytosol)
   Genes: tws:TW290

11. Atp:2'-Deoxy-5-Hydroxymethylcytidine-5'-Diphosphate Phosphotransferase (rxn00107_c), EC 2.7.4.6
   2'-Deoxy-5-hydroxymethylcytidine-5'-diphosphate + ATP <=> 2'-Deoxy-5-hydroxymethylcytidine-5'-triphosphate + ADP  (cytosol)
   Genes: tws:TW290

12. 5'-Nucleotidase (Dcmp) (rxn29952_c), EC 3.1.3.-, 3.1.3.5
   dCMP + H2O => Deoxycytidine + Phosphate  (cytosol)
   Genes: bih:BIP78_1623

13. Cytidine-5'-Monophosphate Phosphohydrolase (rxn32982_c), EC 3.1.3.5, 3.1.3.91
   CMP + H2O => Cytidine + Phosphate  (cytosol)
   Genes: bih:BIP78_1623

14. ODCase (rxn38244_c), EC 4.1.1.23
   H+ + Orotidylic acid => CO2 + UMP  (cytosol)
   Genes: tws:TW405

15. Rxnqt-4150 (rxn31059_c), EC 3.1.3.5
   H2O + UMP => Uridine + Phosphate  (cytosol)
   Genes: bih:BIP78_1623

16. Ump Kinase (rxn32095_c), EC 2.7.4.14, 2.7.4.22, 2.7.4.4
   ATP + H+ + UMP <=> ADP + UDP  (cytosol)
   Genes: plap:EAO79_15140 or twh:TWT_447

17. Cytidylate Kinase (rxn27766_c), EC 2.7.4.14, 2.7.4.25
   ATP + CMP + H+ <=> ADP + CDP  (cytosol)
   Genes: plap:EAO79_15140

18. 2'-Deoxycytidine diphosphate:oxidized-thioredoxin 2'-oxidoreductase (rxn30430_c), EC 1.17.4.1
   CDP + trdrd <=> H2O + dCDP + trdox  (cytosol)
   Genes: twh:TWT_682 or twh:TWT_683

19. Dcdp Phosphotransferase (rxn32308_c), EC 2.7.4.6
   dCDP + ATP <=> ADP + dCTP  (cytosol)
   Genes: tws:TW290

20. Dctp Deaminase (rxn32567_c), EC 3.5.4.13
   dCTP + H2O + H+ <=> dUTP + NH3  (cytosol)
   Genes: twh:TWT_787

21. Dudp Phosphotransferase (rxn33340_c), EC 2.7.4.6
   dUDP + ATP <=> ADP + dUTP  (cytosol)
   Genes: tws:TW290

22. Dutp Pyrophosphatase (rxn32257_c), EC 3.6.1.19, 3.6.1.23
   H2O + dUTP => PPi + 2 H+ + dUMP  (cytosol)
   Genes: tws:TW639 or cst:CLOST_0588 or twh:TWT_487

23. 5,10-Methylenetetrahydrofolate,Nadph:Dump C-Methyltransferase (rxn04464_c), EC 2.1.1.148
   dUMP + FADH2 + 5-10-Methylenetetrahydrofolate <=> FAD + dTMP + Tetrahydrofolate  (cytosol)
   Genes: twh:TWT_616

24. 5'-nucleotidase (dTMP) (rxn29955_c), EC 3.1.3.35, 3.1.3.5
   H2O + dTMP => Thymidine + Phosphate  (cytosol)
   Genes: bih:BIP78_1623

25. Thymidylate Kinase (rxn33672_c), EC 2.7.4.12, 2.7.4.13, 2.7.4.9
   ATP + H+ + dTMP <=> ADP + dTDP  (cytosol)
   Genes: twh:TWT_695

26. Dtdp Phosphotransferase (rxn32898_c), EC 2.7.4.6
   dTDP + ATP <=> ADP + TTP  (cytosol)
   Genes: tws:TW290

27. 5'-Nucleotidase (Dump) (rxn29956_c), EC 3.1.3.5
   H2O + dUMP => Phosphate + Deoxyuridine  (cytosol)
   Genes: bih:BIP78_1623

28. deoxyuridine:orthophosphate 2-deoxy-D-ribosyltransferase (rxn01799_c), EC 2.4.2.1, 2.4.2.23, 2.4.2.3
   Deoxyuridine + Phosphate <=> Uracil + deoxyribose-1-phosphate  (cytosol)
   Genes: twh:TWT_018

29. ATP:dUMP phosphotransferase (rxn30447_c), EC 2.7.4.4, 2.7.4.9
   ATP + H+ + dUMP <=> ADP + dUDP  (cytosol)
   Genes: twh:TWT_695

30. 2'-Deoxyuridine 5'-diphosphate:oxidized-thioredoxin (rxn30431_c), EC 1.17.4.1
   trdrd + UDP <=> trdox + H2O + dUDP  (cytosol)
   Genes: twh:TWT_682 or twh:TWT_683

31. Thioredoxin Reductase (Nadph) (rxn32758_c), EC 1.6.4.5, 1.8.1.9
   NADPH + H+ + trdox <=> NADP + trdrd  (cytosol)
   Genes: acit:HPK19_01920

32. Cytidylate Kinase (rxn28376_c), EC 2.7.4.14, 2.7.4.25
   ATP + H+ + dCMP <=> ADP + dCDP  (cytosol)
   Genes: plap:EAO79_15140